One subsystem of Pseudomonas_aeruginosa_RSW15_SEED_model (liaochen1988/Source_code_for_Pseudomonas_Metabolomics_Paper), a genome-scale metabolic model of Pseudomonas aeruginosa: 9 reactions and 13 genes.
The model file names no subsystems; reactions are grouped by the subsystem or pathway that their identifiers have in BiGG, VMH, KEGG or MetaCyc, so a group may be only a fragment of its pathway.

- H2O + Serine phosphoethanolamine <=> L-Serine + H+ + Phosphoethanolamine in the cytosol_0. Serine-phosphoethanolamine ethanolaminephosphohydrolase (EC 3.1.4.13), encoded by fig|287.6645.peg.5783.
- CTP + Phosphoethanolamine <=> PPi + CDPethanolamine in the cytosol_0. CTP:ethanolamine-phosphate cytidylyltransferase (EC 2.7.7.14), encoded by fig|287.6645.peg.5729 or fig|287.6645.peg.1028.
- H2O + Glycerophosphocholine => H+ + Glycerol-3-phosphate + Choline in the cytosol_0. sn-Glycero-3-phosphocholine glycerophosphohydrolase (EC 3.1.4.2, 3.1.4.46), encoded by fig|287.6645.peg.2155 or fig|287.6645.peg.5599.
- NADP + Glycerol-3-phosphate <=> NADPH + H+ + Glycerone-phosphate in the cytosol_0. sn-Glycerol-3-phosphate:NADP+ 2-oxidoreductase (EC 1.1.1.94), encoded by fig|287.6645.peg.4024 or fig|287.6645.peg.4024.
- NAD + Glycerol-3-phosphate <=> NADH + H+ + Glycerone-phosphate in the cytosol_0. sn-Glycerol-3-phosphate:NAD+ 2-oxidoreductase (EC 1.1.1.8, 1.1.1.94), encoded by fig|287.6645.peg.4024 or fig|287.6645.peg.4024.
- FAD + H+ + Glycerol-3-phosphate <=> Glycerone-phosphate + FADH2 in the cytosol_0. sn-Glycerol-3-phosphate:(acceptor) 2-oxidoreductase (EC 1.1.5.3, 1.1.99.5), encoded by (fig|287.6645.peg.2119 or fig|287.6645.peg.1498) or fig|287.6645.peg.5808.
- Sterol + Lecithin <=> 2-Lysolecithin + Steryl ester in the cytosol_0. Phosphatidylcholine:sterol O-acyltransferase (EC 2.3.1.43), encoded by fig|287.6645.peg.570.
- H2O + Glycerophosphoethanolamine => H+ + Glycerol-3-phosphate + Aminoethanol in the cytosol_0. sn-Glycero-3-phosphoethanolamine glycerophosphohydrolase (EC 3.1.4.2, 3.1.4.46), encoded by fig|287.6645.peg.5599 or fig|287.6645.peg.2155.
- Aminoethanol => NH3 + Acetaldehyde in the cytosol_0. ethanolamine ammonia lyase acetaldehyde forming (EC 4.3.1.7), encoded by fig|287.6645.peg.1009 or fig|287.6645.peg.1008 or fig|287.6645.peg.2713.

Subsystem: Glycerophospholipid metabolism